2702.436 (emmamglass/bacterialvaginosis_interactions): Ubiquinone and other terpenoid-quinone biosynthesis
Organism: Gardnerella vaginalis
7 reactions and 4 genes.
The model file names no subsystems; reactions are grouped by the subsystem or pathway that their identifiers have in BiGG, VMH, KEGG or MetaCyc, so a group may be only a fragment of its pathway.
Identifiers like gvh:HMPREF9231_0222 are KEGG genes, often of other species, which seem to stand in for this genome's matching genes.

1. Tyrosine Transaminase (rxn37937_c), EC 2.6.1.1, 2.6.1.5, 2.6.1.57
   2-Oxoglutarate + L-Tyrosine ⇌ p-hydroxyphenylpyruvate + L-Glutamate  (cytosol)
   Genes: gvh:HMPREF9231_0222 or gvg:HMPREF0421_20325

2. rxn04673 (rxn04673_c), EC 2.5.1.-
   1-4-Dihydroxy-2-naphthoate + Phytyl diphosphate → Demethylphylloquinone + CO2 + PPi + 2 H+  (cytosol)
   Genes: gvh:HMPREF9231_0993

3. rxn04674 (rxn04674_c), EC 2.1.1.163
   S-Adenosyl-L-methionine + Demethylphylloquinone → Vitamin K1 + S-Adenosyl-homocysteine + H+  (cytosol)
   Genes: limn:HKT17_03515

4. R08774 (rxn15783_c), EC 2.1.1.201
   2-Polyprenyl-6-methoxy-1,4-benzoquinone + S-Adenosyl-L-methionine ⇌ 2-Polyprenyl-3-methyl-6-methoxy-1,4-benzoquinone + S-Adenosyl-homocysteine + H+  (cytosol)
   Genes: limn:HKT17_03515

5. S-Adenosyl-L-Methione:Demethylmenaquinone Methyltransferase (rxn06831_c), EC 2.1.1.163
   S-Adenosyl-L-methionine + 2dmmq7 ⇌ mql7 + S-Adenosyl-homocysteine + H+  (cytosol)
   Genes: limn:HKT17_03515

6. S-adenosyl-L-methione:demethylmenaquinol methyltransferase (rxn16584_c), EC 2.1.1.163
   Demethylmenaquinol + S-Adenosyl-L-methionine ⇌ Menaquinol + S-Adenosyl-homocysteine + H+  (cytosol)
   Genes: limn:HKT17_03515

7. rxn03397_c, EC 2.1.1.201
   2-Octaprenyl-6-methoxy-1,4-benzoquinone + S-Adenosyl-L-methionine → 2-Octaprenyl-3-methyl-6-methoxy-1,4-benzoquinone + S-Adenosyl-homocysteine + H+  (cytosol)
   Genes: limn:HKT17_03515

Genes: gvh:HMPREF9231_0222, gvg:HMPREF0421_20325, gvh:HMPREF9231_0993, limn:HKT17_03515